One subsystem of AGORA2 Streptococcus mutans TCI 239, a genome-scale metabolic model of Streptococcus mutans TCI 239, version 2.01: 27 reactions and 28 genes.

reaction | equation | compartment | EC | gene rule | PMID
4-amino-4-deoxychorismate synthase | chorismate + L-glutamine → 4-amino-4-deoxychorismate + L-glutamate | cytosol | 2.6.1.85 | KAK_RS0102345 or KAK_RS0102345 | -
4-aminobenzoate synthase | 4-amino-4-deoxychorismate → 4-Aminobenzoate + H+ + Pyruvate | cytosol | 4.1.3.38 | WP_019313704.1 | -
dihydropteroate synthase | 2-Amino-4-hydroxy-6-hydroxymethyl-7,8-dihydropteridine + 4-Aminobenzoate → Dihydropteroate + H2O | cytosol | 2.5.1.15 | (folP [WP_002262833.1] or KAK_RS0104330) or WP_002261938.1 | -
dihydrofolate synthase | ATP + Dihydropteroate + L-glutamate → ADP + 7,8-Dihydrofolate + H+ + phosphate | cytosol | 6.3.2.12 | (KAK_RS0104320 or KAK_RS0103735 or WP_002261989.1) and (I6L88_RS04505 [WP_002262831.1] or KAK_RS0104320 or KAK_RS0103735) | -
dihydrofolate reductase | 7,8-Dihydrofolate + NADP+ ⇌ Folate + NADPH | cytosol | 1.5.1.3 | I6L88_RS04590 [WP_002262814.1] or KAK_RS0104235 | -
Dihydrofolate Reductase | 7,8-Dihydrofolate + H+ + NADPH ⇌ NADP+ + 5,6,7,8-Tetrahydrofolate | cytosol | 1.5.1.3 | KAK_RS0104235 or I6L88_RS04590 [WP_002262814.1] | -
5-Formyltetrahydrofolate:L-glutamate N-formiminotransferase | 5-formyltetrahydrofolate(2-) + L-glutamate ⇌ H+ + N-Formyl-L-glutamate + 5,6,7,8-Tetrahydrofolate | cytosol | - | KAK_RS0102090 or WP_002312451.1 | -
TetrahydrofolateL-glutamate gamma-ligase (ADP-forming) | ATP + L-glutamate + 5,6,7,8-Tetrahydrofolate → ADP + H+ + phosphate + Tetrahydrofolyl-[Glu](2) | cytosol | 6.3.2.17 | (KAK_RS0104320 or KAK_RS0103735 or I6L88_RS04505 [WP_002262831.1]) and (KAK_RS0104320 or WP_002261989.1 or KAK_RS0103735) | -
Formate-Tetrahydrofolate Ligase | ATP + Formate + 5,6,7,8-Tetrahydrofolate → 10-Formyltetrahydrofolate + ADP + phosphate | cytosol | 6.3.2.17 | WP_002262267.1 or KAK_RS0104815 | -
Folylpolyglutamate Synthetase (10Fthf) | 10-Formyltetrahydrofolate + ATP + 4 L-glutamate → 10-formyltetrahydrofolate-[Glu](5) + ADP + 3 H2O + H+ + phosphate | cytosol | 6.3.2.17 | (KAK_RS0104320 or KAK_RS0103735 or I6L88_RS04505 [WP_002262831.1]) and (KAK_RS0104320 or KAK_RS0103735 or WP_002261989.1) | -
Methenyltetrahydrofolate Cyclohydrolase | H2O + 5,10-Methenyltetrahydrofolate ⇌ 10-Formyltetrahydrofolate + H+ | cytosol | 3.5.4.9 | (KAK_RS0104815 or WP_002262267.1) or (KAK_RS0102525 and KAK_RS0102525) | -
Glutamate formiminotransferase (EC 2.1.2.5) @ Glutamate formyltransferase | 5-Formiminotetrahydrofolate + L-glutamate ⇌ N-Formimidoyl-L-glutamate + H+ + 5,6,7,8-Tetrahydrofolate | cytosol | 2.1.2.5 | KAK_RS0102090 or WP_002312451.1 | -
Glycine Cleavage System | Glycine + NAD+ + 5,6,7,8-Tetrahydrofolate → CO2 + 5,10-Methylenetetrahydrofolate + NADH + Ammonium | cytosol | 2.1.2.10 | KAK_RS0100195 or WP_002263127.1 | -
methylenetetrahydrofolate reductase NADPH2 | 5-Methyltetrahydrofolate + NADP+ ⇌ 2 H+ + 5,10-Methylenetetrahydrofolate + NADPH | cytosol | 1.5.1.20 | KAK_RS0103900 | -
Methylenetetrahydrofolate Dehydrogenase (NADP) | 5,10-Methylenetetrahydrofolate + NADP+ ⇌ 5,10-Methenyltetrahydrofolate + NADPH | cytosol | 1.5.1.5 | KAK_RS0102525 and KAK_RS0102525 | -
aminomethyltransferase | 5-formyltetrahydrofolate(2-) + H+ ⇌ H2O + 5,10-Methenyltetrahydrofolate | cytosol | - | KAK_RS0100195 or WP_002263127.1 | -
rxn03005 | N2-Formyl-N1-(5-phospho-D-ribosyl)glycinamide + 2 H+ + 5,6,7,8-Tetrahydrofolate ⇌ N1-(5-Phospho-D-ribosyl)glycinamide + H2O + 5,10-Methenyltetrahydrofolate | cytosol | - | WP_002263127.1 or KAK_RS0100195 | -
dihydropteroate synthase | 2-Amino-4-hydroxy-6-hydroxymethyl-7,8-dihydropteridine diphosphate + 4-Aminobenzoate → Dihydropteroate + Diphosphate | cytosol | 2.5.1.15 | (folP [WP_002262833.1] or KAK_RS0104330) or WP_002261938.1 | -
alkaline phosphatase (Dihydroneopterin) | 7,8-dihydroneopterin 3-triphosphate(4-) + 3 H2O → Dihydroneopterin + 2 H+ + 3 phosphate | cytosol | 3.1.3.1 | I6L88_RS05345 [WP_002267402.1] | -
dihydroneopterin aldolase | Dihydroneopterin → 2-Amino-4-hydroxy-6-hydroxymethyl-7,8-dihydropteridine + glycolaldehyde | cytosol | 4.1.2.25 | KAK_RS0104335 or folB [WP_002262834.1] | -
2-amino-4-hydroxy-6-hydroxymethyldihydropteridine diphosphokinase | 2-Amino-4-hydroxy-6-hydroxymethyl-7,8-dihydropteridine + ATP → 2-Amino-4-hydroxy-6-hydroxymethyl-7,8-dihydropteridine diphosphate + AMP + H+ | cytosol | 2.7.6.3 | KAK_RS0104340 | -
Meso-diaminopimelate D-dehydrogenase | meso-2,6-Diaminoheptanedioate + H2O + NADP+ ⇌ H+ + L-2-Amino-6-oxopimelate + NADPH + Ammonium | cytosol | 1.4.1.16 | WP_002288953.1 | -
5-Formethyltetrahydrofolate Cyclo-Ligase | 5-formyltetrahydrofolate(2-) + ATP → ADP + 5,10-Methenyltetrahydrofolate + phosphate | cytosol | 6.3.3.2 | (WP_002268013.1 or KAK_RS0101315) or I6L88_RS03365 [WP_002269127.1] | -
GTP 7, 8-8, 9-Dihydrolase | GTP + H2O → Formamidopyrimidine nucleoside triphosphate | cytosol | 3.5.4.16 | KAK_RS0104325 | -
Formamidopyrimidine Nucleoside Triphosphate 7, 8-8, 9-Dihydrolase | Formamidopyrimidine nucleoside triphosphate + H2O → 2,5-Diaminopyrimidine nucleoside triphosphate + Formate + H+ | cytosol | 3.5.4.16 | KAK_RS0104325 | -
GTP 7, 8-8, 9-Dihydrolase | 2,5-Diaminopyrimidine nucleoside triphosphate → 2,5-Diamino-6-(5-triphosphoryl-3,4-trihydroxy-2-oxopentyl)- amino-4-oxopyrimidine | cytosol | 3.5.4.16 | KAK_RS0104325 | -
2-Amino-4-Hydroxy-6- (Erythro-1, 2, 3-Trihydroxypropyl) Dihydropteridine Triphosphate 7, 8-8, 9-Dihydrolase | 7,8-dihydroneopterin 3-triphosphate(4-) + H2O → 2,5-Diamino-6-(5-triphosphoryl-3,4-trihydroxy-2-oxopentyl)- amino-4-oxopyrimidine | cytosol | 3.5.4.16 | KAK_RS0104325 | -

Genes: KAK_RS0102090, WP_002312451.1, WP_019313704.1, KAK_RS0102345, I6L88_RS05345, WP_002288953.1, I6L88_RS04590, KAK_RS0104235, KAK_RS0104320, KAK_RS0103735, WP_002261989.1, I6L88_RS04505, KAK_RS0104335, folB, folP, KAK_RS0104330, WP_002261938.1, KAK_RS0100195, WP_002263127.1, WP_002268013.1, KAK_RS0101315, I6L88_RS03365, WP_002262267.1, KAK_RS0104815, KAK_RS0104340, KAK_RS0103900, KAK_RS0102525, KAK_RS0104325

Subsystem: Folate metabolism